One subsystem of 1260918.5 (emmamglass/ProbioticsAndWomensHealth), a genome-scale metabolic model of Mycobacterium fragae: 81 reactions and 129 genes.
The model file names no subsystems; reactions are grouped by the subsystem or pathway that their identifiers have in BiGG, VMH, KEGG or MetaCyc, so a group may be only a fragment of its pathway.
Identifiers like mxe:MYXE_13260 are KEGG genes, often of other species, which seem to stand in for this genome's matching genes.

1. GTP diphosphohydrolase (diphosphate-forming), EC 3.6.1.19, 3.6.1.8
   GTP + H2O -> GMP + PPi + 2 H+  (cytosol)
   Genes: mxe:MYXE_13260 or gct:GC56T3_0826 or mkn:MKAN_06155

2. 5'-AMP nucleotidase, EC 3.1.3.5
   H2O + GMP <-> Guanosine + Phosphate  (cytosol)
   Genes: bana:BARAN1_0251

3. Guanosine ribohydrolase, EC 3.2.2.1
   H2O + Guanosine <-> Guanine + beta-D-Ribofuranose  (cytosol)
   Genes: mnv:MNVI_26860

4. Guanine Deaminase, EC 3.5.4.3
   Guanine + H2O + H+ -> XAN + NH3  (cytosol)
   Genes: msed:E3O41_10100

5. Xmp:Pyrophosphate Phosphoribosyltransferase, EC 2.4.2.22, 2.4.2.8
   PRPP + XAN -> PPi + H+ + XMP  (cytosol)
   Genes: mnv:MNVI_13040

6. Xanthosine 5'-Phosphate Phosphohydrolase, EC 3.1.3.5
   H2O + XMP -> Xanthosine + Phosphate  (cytosol)
   Genes: bana:BARAN1_0251

7. RXN0-363, EC 3.2.2.1, 3.2.2.8
   H2O + Xanthosine <-> D-Ribose + XAN  (cytosol)
   Genes: mnv:MNVI_26860

8. Xanthosine:Orthophosphate Ribosyltransferase, EC 2.4.2.-, 2.4.2.1
   XAN + Ribose 1-phosphate -> Phosphate + Xanthosine  (cytosol)
   Genes: mxe:MYXE_37780

9. IMP dehydrogenase, EC 1.1.1.205
   H2O + NAD + IMP <-> NADH + H+ + XMP  (cytosol)
   Genes: mnv:MNVI_40860 or mnv:MNVI_26770 or cau:Caur_0616 or mxe:MYXE_38500 or pdj:D0907_03955 or mfv:Mfer_0194

10. Gmp Synthetase, EC 6.3.4.1, 6.3.5.2
   ATP + NH3 + XMP -> PPi + AMP + 3 H+ + GMP  (cytosol)
   Genes: mhad:B586_18140

11. Guanylate Kinase, EC 2.7.4.8
   ATP + H+ + GMP <-> GDP + ADP  (cytosol)
   Genes: pvn:A7sIIA15_03470 or mnv:MNVI_36940

12. GMP synthase, EC 6.3.5.2
   H2O + ATP + L-Glutamine + XMP -> PPi + AMP + L-Glutamate + 3 H+ + GMP  (cytosol)
   Genes: mhad:B586_18140

13. Diphosphate 5-Phospho-Alpha-D-Ribosyltransferase, EC 2.4.2.22, 2.4.2.7, 2.4.2.8
   PRPP + Guanine -> PPi + H+ + GMP  (cytosol)
   Genes: syf:Synpcc7942_2454 or mnv:MNVI_36270 or mnv:MNVI_13040

14. Deoxyguanosine:orthophosphate ribosyltransferase, EC 2.4.2.1, 2.4.2.4
   deoxyribose-1-phosphate + Guanine -> Phosphate + Deoxyguanosine  (cytosol)
   Genes: mxe:MYXE_37780

15. dGTP triphosphohydrolase, EC 3.1.5.1
   H2O + dGTP <-> Deoxyguanosine + H+ + Triphosphate  (cytosol)
   Genes: mnv:MNVI_00490

16. Purine Nucleoside Phosphorylase, EC 2.4.2.1, 2.4.2.15
   Guanine + Ribose 1-phosphate -> Phosphate + Guanosine  (cytosol)
   Genes: mxe:MYXE_37780

17. Inosinase, EC 3.2.2.1, 3.2.2.2
   H2O + Inosine <-> HYXN + beta-D-Ribofuranose  (cytosol)
   Genes: mnv:MNVI_26860

18. Adenine aminohydrolase, EC 3.5.4.2
   H2O + H+ + Adenine <-> HYXN + NH3  (cytosol)
   Genes: ock:EXM22_08925

19. Hypoxanthine Phosphoribosyltransferase, EC 2.4.2.8
   PRPP + HYXN -> PPi + H+ + IMP  (cytosol)
   Genes: mnv:MNVI_13040

20. 5'-AMP nucleotidase, EC 3.1.3.5, 3.1.3.99
   H2O + IMP <-> Inosine + Phosphate  (cytosol)
   Genes: bana:BARAN1_0251

21. Adenosine Deaminase, EC 3.5.4.4
   H2O + H+ + Adenosine <-> NH3 + Inosine  (cytosol)
   Genes: mxe:MYXE_37850

22. ADENYLOSUCCINATE-SYNTHASE-RXN, EC 6.3.4.4
   GTP + L-Aspartate + IMP -> Adenylosuccinate + Phosphate + GDP + 2 H+  (cytosol)
   Genes: mxe:MYXE_44390

23. 6-N-(1,2-dicarboxyethyl)AMP AMP-lyase, EC 4.3.2.2
   Adenylosuccinate <-> AMP + Fumarate  (cytosol)
   Genes: mshg:MSG_04419

24. 6-N-(1,2-Dicarboxyethyl)Amp Amp-Lyase, EC 4.3.2.2
   SAICAR <-> Fumarate + AICAR  (cytosol)
   Genes: mshg:MSG_04419

25. 10-Formyltetrahydrofolate:5'-phosphoribosyl-5-amino-4-, EC 2.1.2.3
   AICAR + 10-Formyltetrahydrofolate <-> FAICAR + Tetrahydrofolate  (cytosol)
   Genes: mxe:MYXE_12600

26. Phosphoribosylglycinamide Formyltransferase, EC 2.1.2.2
   10-Formyltetrahydrofolate + GAR <-> H+ + Tetrahydrofolate + N-Formyl-GAR  (cytosol)
   Genes: msa:Mycsm_05279 or mnv:MNVI_21530

27. Phosphoribosylformylglycinamidine Synthase, EC 6.3.5.3
   H2O + ATP + L-Glutamine + N-Formyl-GAR -> ADP + Phosphate + L-Glutamate + H+ + 5'-Phosphoribosylformylglycinamidine  (cytosol)
   Genes: opr:Ocepr_0685 or taci:TDSAC_1210

28. Phosphoribosylformylglycinamidine Cyclo-Ligase, EC 6.3.3.1
   ATP + 5'-Phosphoribosylformylglycinamidine <-> AIR + ADP + Phosphate + H+  (cytosol)
   Genes: mxe:MYXE_07370

29. 5-Amino-1-(5-Phospho-D-Ribosyl)Imidazole:Carbon-Dioxide Ligase (Adp-Forming), EC 6.3.4.18
   ATP + H2CO3 + AIR -> 5-phosphoribosyl-5-carboxyaminoimidazole + ADP + Phosphate + 2 H+  (cytosol)
   Genes: mnv:MNVI_27990

30. IMP 1,2-hydrolase (decyclizing), EC 2.1.2.3, 3.5.4.10
   FAICAR -> H2O + IMP  (cytosol)
   Genes: mxe:MYXE_12600

31. Inosine:Phosphate Alpha-D-Ribosyltransferase, EC 2.4.2.1, 2.4.2.15
   HYXN + Ribose 1-phosphate -> Phosphate + Inosine  (cytosol)
   Genes: mxe:MYXE_37780

32. Deoxyinosine:orthophosphate ribosyltransferase, EC 2.4.2.1, 2.4.2.4
   HYXN + deoxyribose-1-phosphate -> Phosphate + Deoxyinosine  (cytosol)
   Genes: mxe:MYXE_37780

33. Deoxyadenosine Aminohydrolase, EC 3.5.4.4
   H2O + H+ + Deoxyadenosine <-> Deoxyinosine + NH3  (cytosol)
   Genes: mxe:MYXE_37850

34. N-Ribosyladenine Ribohydrolase, EC 3.2.2.1, 3.2.2.7
   H2O + Adenosine <-> Adenine + beta-D-Ribofuranose  (cytosol)
   Genes: mnv:MNVI_26860

35. ADENPRIBOSYLTRAN-RXN, EC 2.4.2.7, 2.4.2.8
   PRPP + Adenine -> PPi + AMP + H+  (cytosol)
   Genes: syf:Synpcc7942_2454 or mnv:MNVI_36270 or mnv:MNVI_13040

36. Purine Nucleoside Phosphorylase, EC 2.4.2.1
   Phosphate + Adenosine <-> Adenine + Ribose 1-phosphate  (cytosol)
   Genes: mxe:MYXE_37780

37. Deoxyadenosine:orthophosphate ribosyltransferase, EC 2.4.2.1
   Adenine + deoxyribose-1-phosphate -> Phosphate + Deoxyadenosine  (cytosol)
   Genes: mxe:MYXE_37780

38. Urate,Nadh:Oxygen Oxidoreductase (5-Hydroxyisourate Forming), EC 1.14.13.113
   NADH + Urate + O2 + H+ -> NAD + 5-Hydroxyisourate + H2O  (cytosol)
   Genes: cfus:CYFUS_007428 or gmr:GmarT_00540 or mnv:MNVI_26090

39. 5'-Nucleotidase, EC 3.1.3.5
   H2O + AMP -> Adenosine + Phosphate  (cytosol)
   Genes: bana:BARAN1_0251

40. ADENOSINE-KINASE-RXN, EC 2.7.1.20, 2.7.1.74
   ATP + Adenosine -> ADP + AMP + H+  (cytosol)
   Genes: mxe:MYXE_21460

41. 2'-Deoxyadenosine 5'-monophosphate phosphohydrolase, EC 3.1.3.5
   dAMP + H2O -> Deoxyadenosine + Phosphate  (cytosol)
   Genes: bana:BARAN1_0251

42. Glutamine Ribosylpyrophosphate 5-Phosphate Amidotransferase, EC 2.4.2.14
   PRPP + H2O + L-Glutamine -> 5-Phosphoribosylamine + PPi + L-Glutamate + H+  (cytosol)
   Genes: mcx:BN42_20569

43. Phosphoribosylglycinamide Synthetase, EC 6.3.4.13
   ATP + Glycine + 5-Phosphoribosylamine -> ADP + Phosphate + H+ + GAR  (cytosol)
   Genes: mnv:MNVI_11200 or mtw:CQW49_04980

44. Adenylate Cyclase, Nucleus, EC 4.6.1.1
   ATP -> cAMP + PPi + H+  (cytosol)
   Genes: sper:EW093_04335 or mmc:Mmcs_4092 or mcb:Mycch_2343 or mnv:MNVI_04420 or ssan:NX02_18145 or mli:MULP_02272 or mter:4434518_01034 or sok:D0B54_19505 or mia:OCU_11230 or hjo:AY555_07385 or pgl:PGA2_c31880 or mfj:MFLOJ_26540 or lej:ETW24_18910 or moc:BB934_40155 or mxe:MYXE_27400 or mauu:NCTC10437_04344 or emx:FKV68_21460 or mnv:MNVI_05990 or fri:FraEuI1c_6737 or rpm:RSPPHO_00932 or rep:IE4803_CH02150 or rhl:LPU83_pLPU83d0820 or lfs:HFV01_24045 or rhb:NY08_5217 or sand:H3309_03515 or mnv:MNVI_03560 or mmc:Mmcs_1543 or mxe:MYXE_04340 or mye:AB431_06545 or mhib:MHIB_06320 or rut:FIU92_14725 or mmi:MMAR_4340 or euz:DVS28_a3493 or suli:C1J05_11110 or aba:Acid345_2395 or mpa:MAP_2440 or bof:FQV39_14950 or mjl:Mjls_1262 or msm:MSMEG_0228 or msb:LJ00_18780 or mll:B1R94_07340 or lep:Lepto7376_3062 or ter:Tery_3412 or mmic:RN08_1798 or msa:Mycsm_03915 or pht:BLM14_09950

45. Adenosine 3',5'-Phosphate 5'-Nucleotidohydrolase, Nucleus, EC 3.1.4.17, 3.1.4.53
   H2O + cAMP -> AMP + H+  (cytosol)
   Genes: mtx:M943_04205 or spun:BFF78_41470 or fsy:FsymDg_3445 or nfa:NFA_6820

46. Guanylate Cyclase, Nucleus, EC 4.6.1.1, 4.6.1.2
   GTP -> cGMP + PPi + H+  (cytosol)
   Genes: sper:EW093_04335 or mmc:Mmcs_4092 or mcb:Mycch_2343 or mnv:MNVI_04420 or ssan:NX02_18145 or mli:MULP_02272 or mter:4434518_01034 or sok:D0B54_19505 or mia:OCU_11230 or hjo:AY555_07385 or pgl:PGA2_c31880 or mfj:MFLOJ_26540 or lej:ETW24_18910 or moc:BB934_40155 or mxe:MYXE_27400 or mauu:NCTC10437_04344 or emx:FKV68_21460 or mnv:MNVI_05990 or fri:FraEuI1c_6737 or rpm:RSPPHO_00932 or rep:IE4803_CH02150 or rhl:LPU83_pLPU83d0820 or lfs:HFV01_24045 or rhb:NY08_5217 or sand:H3309_03515 or mnv:MNVI_03560 or mmc:Mmcs_1543 or mxe:MYXE_04340 or mye:AB431_06545 or mhib:MHIB_06320 or rut:FIU92_14725 or mmi:MMAR_4340 or euz:DVS28_a3493 or suli:C1J05_11110 or aba:Acid345_2395 or mpa:MAP_2440 or bof:FQV39_14950 or mjl:Mjls_1262 or msm:MSMEG_0228 or msb:LJ00_18780 or mll:B1R94_07340 or lep:Lepto7376_3062 or ter:Tery_3412 or mmic:RN08_1798 or msa:Mycsm_03915 or pht:BLM14_09950

47. 5-carboxyamino-1-(5-phospho-D-ribosyl)imidazole carboxymutase, EC 5.4.99.18
   5'-Phosphoribosyl-4-carboxy-5-aminoimidazole -> 5-phosphoribosyl-5-carboxyaminoimidazole + H+  (cytosol)
   Genes: mfj:MFLOJ_22250

48. 2'-Deoxyguanosine 5'-diphosphate:oxidized-thioredoxin, EC 1.17.4.1
   GDP + trdrd <-> H2O + dGDP + trdox  (cytosol)
   Genes: jpo:G7058_09485 or mkr:MKOR_38700 or rmg:Rhom172_0425 or mtc:MT3137 or mnv:MNVI_30630 or mnv:MNVI_19780

49. Dgmp Phosphotransferase, EC 2.7.4.12, 2.7.4.8
   ATP + H+ + dGMP <-> dGDP + ADP  (cytosol)
   Genes: pvn:A7sIIA15_03470 or mnv:MNVI_36940

50. dATP:pyruvate O2-phosphotransferase, EC 2.7.1.40
   Phosphoenolpyruvate + H+ + dGDP <-> Pyruvate + dGTP  (cytosol)
   Genes: mlp:MLM_2537 or mxe:MYXE_27470

51. GTP:pyruvate 2-O-phosphotransferase, EC 2.7.1.40
   GDP + Phosphoenolpyruvate + H+ <-> Pyruvate + GTP  (cytosol)
   Genes: mlp:MLM_2537 or mxe:MYXE_27470

52. dATP:pyruvate 2-O-phosphotransferase, EC 2.7.1.40
   Phosphoenolpyruvate + H+ + dADP <-> dATP + Pyruvate  (cytosol)
   Genes: mlp:MLM_2537 or mxe:MYXE_27470

53. Dadp Phosphotransferase, EC 2.7.4.6
   ATP + dADP <-> ADP + dATP  (cytosol)
   Genes: mkn:MKAN_05350

54. 2'-Deoxyguanosine 5'-triphosphate diphosphohydrolase, EC 3.6.1.-, 3.6.1.19
   dGTP + H2O -> dGMP + PPi + 2 H+  (cytosol)
   Genes: mxe:MYXE_13260 or gct:GC56T3_0826 or mkn:MKAN_06155

55. 2'-Deoxyguanosine 5'-monophosphate phosphohydrolase, EC 3.1.3.5
   H2O + dGMP -> Deoxyguanosine + Phosphate  (cytosol)
   Genes: bana:BARAN1_0251

56. Dgdp Phosphotransferase, EC 2.7.4.6
   ATP + dGDP <-> ADP + dGTP  (cytosol)
   Genes: mkn:MKAN_05350

57. 2'-Deoxyadenosine 5'-diphosphate:oxidized-thioredoxin, EC 1.17.4.1
   ADP + trdrd <-> dADP + H2O + trdox  (cytosol)
   Genes: jpo:G7058_09485 or mkr:MKOR_38700 or rmg:Rhom172_0425 or mtc:MT3137 or mnv:MNVI_30630 or mnv:MNVI_19780

58. Atp:Damp Phosphotransferase, EC 2.7.4.11, 2.7.4.3
   ATP + H+ + dAMP <-> ADP + dADP  (cytosol)
   Genes: mnv:MNVI_25850

59. Phosphoribosylaminoimidazole-Succinocarboxamide Synthetase, EC 6.3.2.6
   ATP + L-Aspartate + 5'-Phosphoribosyl-4-carboxy-5-aminoimidazole -> SAICAR + ADP + Phosphate + 2 H+  (cytosol)
   Genes: mnv:MNVI_11060 or pra:PALO_01055

60. Sulfate Adenylyltransferase, EC 2.7.7.4
   APS + PPi -> ATP + Sulfate  (cytosol)
   Genes: mno:Mnod_1799 or gao:A2G06_08380 or mdx:BTO20_09590 or rpc:RPC_4017 or mnv:MNVI_04130 or nmv:NITMOv2_0338 or rpe:RPE_1761 or pcay:FRD00_13355

61. Adenylylsulfate Kinase, EC 2.7.1.25
   ATP + APS <-> ADP + 3-phosphoadenylylsulfate + H+  (cytosol)
   Genes: mdx:BTO20_09590 or rpc:RPC_4017 or nmv:NITMOv2_0338 or rpe:RPE_1761 or pcay:FRD00_13355

62. Ureidoglycine Aminohydrolase, EC 3.5.3.-, 3.5.3.26
   Ureidoglycine + H2O -> Ureidoglycolate + NH3  (cytosol)
   Genes: mchi:AN480_10060 or rpon:G3256_01580

63. ATP:IDP phosphotransferase, EC 2.7.4.6
   ATP + IDP <-> ADP + ITP  (cytosol)
   Genes: mkn:MKAN_05350

64. Inosine 5'-triphosphate pyrophosphohydrolase, EC 3.6.1.-, 3.6.1.19, 3.6.1.8
   ITP + H2O -> IMP + PPi + 2 H+  (cytosol)
   Genes: mxe:MYXE_13260 or gct:GC56T3_0826 or mkn:MKAN_06155

65. ATP:ADP phosphatransferase
   ->
   Genes: mkn:MKAN_05350 Closed in the default model.

66. Gdp Phosphotransferase, EC 2.7.4.6
   ATP + GDP <-> ADP + GTP  (cytosol)
   Genes: mkn:MKAN_05350

67. Atp:Didp Phosphotransferase, EC 2.7.4.6
   dIDP + ATP <-> dITP + ADP  (cytosol)
   Genes: mkn:MKAN_05350

68. 2'-Deoxyinosine-5'-triphosphate pyrophosphohydrolase, EC 3.6.1.-, 3.6.1.19
   dITP + H2O -> dIMP + PPi + 2 H+  (cytosol)
   Genes: mxe:MYXE_13260 or gct:GC56T3_0826 or mkn:MKAN_06155

69. 3.6.4.9-RXN, EC 3.6.1.15, 3.6.1.3, 3.6.1.5
   H2O + ATP -> ADP + Phosphate + H+  (cytosol)
   Genes: pfib:PI93_011165 or gps:C427_1952 or cap:CLDAP_21170 or aaxa:NCTC10138_00241 or scu:SCE1572_46935 or nga:Ngar_c22130

70. 1-(5'-Phosphoribosyl)-5-Amino-4-Imidazolecarboxamide:Pyrophosphate Phosphoribosyltransferase, EC 2.4.2.7
   5-Amino-4-imidazolecarboxyamide + PRPP -> AICAR + PPi + H+  (cytosol)
   Genes: syf:Synpcc7942_2454 or mnv:MNVI_36270

71. Adp-Ribose Pyrophosphatase, EC 3.6.1.-, 3.6.1.13, 3.6.1.21
   ADPribose + H2O -> AMP + 2 H+ + ribose-5-phosphate  (cytosol)
   Genes: sals:SLNWT_0596 or mta:Moth_1504

72. APS:ATP adenylyltransferase, EC 2.7.7.53
   ATP + APS -> Sulfate + H+ + AppppA  (cytosol)
   Genes: apb:SAR116_1362 or mmal:CKJ54_13250 or plap:EAO79_07060 or mxe:MYXE_30090

73. P1,P4-Bis(5'-Adenosyl)-Tetraphosphate Adenylohydrolase, EC 3.6.1.17, 3.6.1.61
   AppppA + H2O <-> ATP + AMP + H+  (cytosol)
   Genes: tco:Theco_2395 or ruk:A4V00_00475

74. ADP:ATP adenylyltransferase, EC 2.7.7.53
   ATP + ADP -> Phosphate + H+ + AppppA  (cytosol)
   Genes: apb:SAR116_1362 or mmal:CKJ54_13250 or plap:EAO79_07060 or mxe:MYXE_30090

75. P1,P4-Bis(5'-nucleosyl)-tetraphosphate nucleotidohydrolase, EC 3.6.1.17
   XppppX + H2O -> H+ + XMP + XTP  (cytosol)
   Genes: ruk:A4V00_00475

76. XTP pyrophosphohydrolase, EC 3.6.1.-, 3.6.1.19, 3.6.1.66
   XTP + H2O -> XMP + PPi + 2 H+  (cytosol)
   Genes: mxe:MYXE_13260 or gct:GC56T3_0826 or mkn:MKAN_06155

77. Bis(5'-Nucleosyl)-Tetraphosphatase (Asymmetrical), EC 3.6.1.17
   GppppG + H2O -> GTP + H+ + GMP  (cytosol)
   Genes: ruk:A4V00_00475

78. Gtp Diphosphokinase, EC 2.7.6.5
   ATP + GTP <-> AMP + 2 H+ + Guanosine 5'-triphosphate,3'-diphosphate  (cytosol)
   Genes: mxe:MYXE_29820

79. Guanosine-5'-Triphosphate,3'-Diphosphate Pyrophosphatase, EC 3.6.1.11, 3.6.1.40
   Guanosine 5'-triphosphate,3'-diphosphate + H2O -> Guanosine 3',5'-bis(diphosphate) + Phosphate + H+  (cytosol)
   Genes: mhad:B586_19540 or crd:CRES_1615 or mnv:MNVI_06810

80. Guanosine-3',5'-bis(diphosphate) 3'-pyrophosphohydrolase, EC 3.1.7.2
   H2O + Guanosine 3',5'-bis(diphosphate) -> PPi + GDP  (cytosol)
   Genes: mxe:MYXE_29820

81. Adenylokinase, EC 2.7.4.3
   ATP + AMP + H+ <-> 2 ADP  (cytosol)
   Genes: mnv:MNVI_25850

Subsystem: Purine metabolism